AGORA2 Clostridium colicanis DSM 13634: Glycerophospholipid metabolism
Organism: Clostridium colicanis DSM 13634
132 reactions and 17 genes.

- 14-methyl-hexa-decanoyl-ACP + CoA <=> acyl carrier protein + fa12coa,Anteiso-C17:0 CoA Anteisoheptadecanoyl-CoA in the cytosol. 14-methyl-hexa-decanoyl-ACP[acyl-carrier-protein] transferase (EC 2.3.1.180), encoded by CLCOL_RS08615.
- 2-methylbutanoyl-CoA(4-) + acyl carrier protein <=> 2-methylbutanoyl-ACP,2-methylbutyryl-ACP + CoA in the cytosol. 2-methylbutanoyl-CoA[acyl-carrier-protein] transferase (EC 2.3.1.180), encoded by CLCOL_RS08615.
- 12-methyl-tetra-decanoyl-ACP + CoA <=> acyl carrier protein + fa4coa,Anteiso-C15:0 CoA Anteisopentadecanoyl-CoA in the cytosol. 12-methyl-tetra-decanoyl-ACP[acyl-carrier-protein] transferase (EC 2.3.1.180), encoded by CLCOL_RS08615.
- acyl carrier protein + isobutyryl-CoA(4-) <=> 2-methylpropionyl-ACP,isobutyryl-ACP + CoA in the cytosol. 2-methylpropionyl-CoA[acyl-carrier-protein] transferase (EC 2.3.1.180), encoded by CLCOL_RS08615.
- 14-methyl-pentadecanoyl-ACP + CoA <=> acyl carrier protein + fa6coa,Iso-C16:0 CoA Isohexadecanoyl-CoA in the cytosol. 14-methyl-pentadecanoyl-ACP[acyl-carrier-protein] transferase (EC 2.3.1.180), encoded by CLCOL_RS08615.
- 15-methyl-hexa-decanoyl-ACP + CoA <=> acyl carrier protein + fa11coa, Iso-C17:0 CoA Isoheptadecanoyl-CoA in the cytosol. 15-methyl-hexa-decanoyl-ACP[acyl-carrier-protein] transferase (EC 2.3.1.180), encoded by CLCOL_RS08615.
- 13-methyl-tetra-decanoyl-ACP + CoA <=> acyl carrier protein + fa3coa,Iso-C15:0 CoA Isopentadecanoyl-CoA in the cytosol. 13-methyl-tetra-decanoyl-ACP[acyl-carrier-protein] transferase (EC 2.3.1.180), encoded by CLCOL_RS08615.
- 12-methyl-tridecanoyl-ACP + CoA <=> acyl carrier protein + fa1coa,Iso-C14:0 CoA Isotetradecanoyl-CoA in the cytosol. 12-methyl-tridecanoyl-ACP[acyl-carrier-protein] transferase (EC 2.3.1.180), encoded by CLCOL_RS08615.
- acyl carrier protein + Isovaleryl-CoA <=> 3-methylbutanoyl-ACP,isovaleryl-ACP + CoA in the cytosol. 3-methylbutanoyl-CoA[acyl-carrier-protein] transferase (EC 2.3.1.180), encoded by CLCOL_RS08615.
- CoA + Palmitoyl-ACP (n-C16:0ACP) <=> acyl carrier protein + Palmitoyl-CoA (n-C16:0CoA) in the cytosol. hexadecanoyl-ACP[acyl-carrier-protein] transferase (EC 2.3.1.180), encoded by CLCOL_RS08615.
- CoA + Octadecanoyl-ACP (n-C18:0ACP) <=> acyl carrier protein + Stearoyl-CoA (n-C18:0CoA) in the cytosol. stearyl-ACP[acyl-carrier-protein] transferase (EC 2.3.1.180), encoded by CLCOL_RS08615.
- CoA + Myristoyl-ACP (n-C14:0ACP) <=> acyl carrier protein + Tetradecanoyl-CoA (n-C14:0CoA) in the cytosol. tetradecanoyl-ACP[acyl-carrier-protein] transferase (EC 2.3.1.180), encoded by CLCOL_RS08615.
- 1-tetradecanoyl-sn-glycerol 3-phosphate + Tetradecanoyl-CoA (n-C14:0CoA) => CoA + 1,2-ditetradecanoyl-sn-glycerol 3-phosphate in the cytosol. myristoyl-1-acylglycerol-3-phosphate O-acyltransferase (EC 2.3.1.51), encoded by CLCOL_RS08700 or CLCOL_RS06000.
- CTP + H+ + 1,2-ditetradecanoyl-sn-glycerol 3-phosphate => CDP-1,2-ditetradecanoylglycerol + Diphosphate in the cytosol. CDP-diacylglycerol synthetase (n-C14:0) (EC 2.7.7.41), encoded by CLCOL_RS02585.
- CDP-1,2-ditetradecanoylglycerol + Glycerol 3-phosphate => CMP + H+ + Phosphatidylglycerophosphate (ditetradecanoyl, n-C14:0) in the cytosol. Phosphatidylglycerol synthase (n-C14:0) (EC 2.7.8.5), encoded by CLCOL_RS02490.
- CDP-1,2-ditetradecanoylglycerol + L-serine => CMP + H+ + phosphatidylserine (ditetradecanoyl, n-C14:0) in the cytosol. Phosphatidylserine syntase (n-C14:0) (EC 2.7.8.8), encoded by CLCOL_RS06045.
- H+ + phosphatidylserine (ditetradecanoyl, n-C14:0) => CO2 + phosphatidylethanolamine (ditetradecanoyl, n-C14:0) in the cytosol. Phosphatidylserine decarboxylase (n-C14:0) (EC 4.1.1.65), encoded by CLCOL_RS11860.
- 1-octadecanoyl-sn-glycerol 3-phosphate + Stearoyl-CoA (n-C18:0CoA) => CoA + 1,2-dioctadecanoyl-sn-glycerol 3-phosphate in the cytosol. stearoyl-1-acylglycerol-3-phosphate O-acyltransferase (EC 2.3.1.51), encoded by CLCOL_RS08700 or CLCOL_RS06000.
- CTP + H+ + 1,2-dioctadecanoyl-sn-glycerol 3-phosphate => CDP-1,2-dioctadecanoylglycerol + Diphosphate in the cytosol. CDP-diacylglycerol synthetase (n-C18:0) (EC 2.7.7.41), encoded by CLCOL_RS02585.
- CDP-1,2-dioctadecanoylglycerol + Glycerol 3-phosphate => CMP + H+ + Phosphatidylglycerophosphate (dioctadecanoyl, n-C18:0) in the cytosol. Phosphatidylglycerol synthase (n-C18:0) (EC 2.7.8.5), encoded by CLCOL_RS02490.
- H2O + Phosphatidylglycerophosphate (dioctadecanoyl, n-C18:0) => Phosphatidylglycerol (dioctadecanoyl, n-C18:0) + phosphate in the cytosol. phosphatidylglycerol phosphate phosphatase (n-C18:0) (EC 3.1.3.27), no gene assigned.
- 2 Phosphatidylglycerol (dioctadecanoyl, n-C18:0) <=> cardiolipin (tetraoctadecanoyl, n-C18:0) + Glycerol in the cytosol. stearoyl-cardiolipin synthase (EC 2.7.8.-), encoded by CLCOL_RS07345.
- 2 Phosphatidylglycerol (ditetradecanoyl, n-C14:0) <=> cardiolipin (tetratetradecanoyl, n-C14:0) + Glycerol in the cytosol. myristoyl-cardiolipin synthase (EC 2.7.8.-), encoded by CLCOL_RS07345.
- 2 Phosphatidylglycerol (dihexadecanoyl, n-C16:0) <=> cardiolipin (tetrahexadecanoyl, n-C16:0) + Glycerol in the cytosol. palmitoyl-cardiolipin synthase (EC 2.7.8.-), encoded by CLCOL_RS07345.
- 2 Phosphatidylglycerol (12-methyl-tetradecanoyl, anteiso-C15) <=> cardiolipin (12-methyl-tetradecanoyl, anteiso-C15) + Glycerol in the cytosol. anteisopentadecanoyl-cardiolipin synthase (EC 2.7.8.-), encoded by CLCOL_RS07345.
- 2 Phosphatidylglycerol (14-methyl-hexadecanoyl, anteiso-C17) <=> cardiolipin (14-methyl-hexadecanoyl, anteiso-C17) + Glycerol in the cytosol. anteisoheptadecanoyl-cardiolipin synthase (EC 2.7.8.-), encoded by CLCOL_RS07345.
- 2 Phosphatidylglycerol (12-methyltridecanoyl, iso-C14) <=> cardiolipin (12-methyl-tridecanoyl, iso-C14) + Glycerol in the cytosol. isotetradecanoyl-cardiolipin synthase (EC 2.7.8.-), encoded by CLCOL_RS07345.
- 2 Phosphatidylglycerol (13-methyltetradecanoyl, iso-C15) <=> cardiolipin (13-methyl-tetradecanoyl, iso-C15) + Glycerol in the cytosol. isopentadecanoyl-cardiolipin synthase (EC 2.7.8.-), encoded by CLCOL_RS07345.
- 2 Phosphatidylglycerol (14-methylpentadecanoyl, iso-C16) <=> cardiolipin (14-methyl-pentadecanoyl, iso-C16) + Glycerol in the cytosol. isohexadecanoyl-cardiolipin synthase (EC 2.7.8.-), encoded by CLCOL_RS07345.
- 2 Phosphatidylglycerol (15-methyl-hexadecanoyl, iso-C17) <=> cardiolipin (15-methyl-hexadecanoyl, iso-C17) + Glycerol in the cytosol. isoheptadecanoyl-cardiolipin synthase (EC 2.7.8.-), encoded by CLCOL_RS07345.
- ATP + Glycerol => ADP + Glycerol 3-phosphate + H+ in the cytosol. Glycerol Kinase (EC 2.7.1.30), encoded by CLCOL_RS03620 or CLCOL_RS03655.
- Dodecanoyl-ACP (n-C12:0ACP) + Glycerol 3-phosphate => 1-acyl-sn-glycerol 3-phosphate(2-) + acyl carrier protein in the cytosol. glycerol-3-phosphate acyltransferase (C12:0) (EC 2.3.1.15), encoded by unknown gene and CLCOL_RS02715.
- 1-acyl-sn-glycerol 3-phosphate(2-) + Dodecanoyl-ACP (n-C12:0ACP) => acyl carrier protein + 1,2-didodecanoyl-sn-glycerol 3-phosphate in the cytosol. 1-tetradecanoyl-sn-glycerol 3-phosphate O-acyltransferase (n-C12:0) (EC 2.3.1.51), encoded by CLCOL_RS06000 or CLCOL_RS08700.
- CTP + H+ + 1,2-didodecanoyl-sn-glycerol 3-phosphate => CDP-1,2-didodecanoylglycerol + Diphosphate in the cytosol. CDP-diacylglycerol synthetase (n-C12:0) (EC 2.7.7.41), encoded by CLCOL_RS02585.
- CDP-1,2-didodecanoylglycerol + Glycerol 3-phosphate => CMP + H+ + Phosphatidylglycerophosphate (didodecanoyl, n-C12:0) in the cytosol. Phosphatidylglycerol synthase (n-C12:0) (EC 2.7.8.5), encoded by CLCOL_RS02490.
- CDP-1,2-didodecanoylglycerol + L-serine => CMP + H+ + phosphatidylserine (didodecanoyl, n-C12:0) in the cytosol. Phosphatidylserine syntase (n-C12:0) (EC 2.7.8.8), encoded by CLCOL_RS06045.
- H+ + phosphatidylserine (didodecanoyl, n-C12:0) => CO2 + phosphatidylethanolamine (didodecanoyl, n-C12:0) in the cytosol. Phosphatidylserine decarboxylase (n-C12:0) (EC 4.1.1.65), encoded by CLCOL_RS11860.
- Glycerol 3-phosphate + Myristoyl-ACP (n-C14:0ACP) => 1-tetradecanoyl-sn-glycerol 3-phosphate + acyl carrier protein in the cytosol. glycerol-3-phosphate acyltransferase (C14:0) (EC 2.3.1.15), encoded by CLCOL_RS02715 and unknown gene.
- 1-tetradecanoyl-sn-glycerol 3-phosphate + Myristoyl-ACP (n-C14:0ACP) => acyl carrier protein + 1,2-ditetradecanoyl-sn-glycerol 3-phosphate in the cytosol. 1-tetradecanoyl-sn-glycerol 3-phosphate O-acyltransferase (n-C14:0) (EC 2.3.1.51), encoded by CLCOL_RS06000 or CLCOL_RS08700.
- Glycerol 3-phosphate + cis-tetradec-7-enoyl-[acyl-carrier protein] (n-C14:1) => 1-tetradec-7-enoyl-sn-glycerol 3-phosphate + acyl carrier protein in the cytosol. glycerol-3-phosphate acyltransferase (C14:1) (EC 2.3.1.15), encoded by CLCOL_RS02715 and unknown gene.
- 1-tetradec-7-enoyl-sn-glycerol 3-phosphate + cis-tetradec-7-enoyl-[acyl-carrier protein] (n-C14:1) => acyl carrier protein + 1,2-ditetradec-7-enoyl-sn-glycerol 3-phosphate in the cytosol. 1-tetradec-7-enoyl-sn-glycerol 3-phosphate O-acyltransferase (n-C14:1) (EC 2.3.1.51), encoded by CLCOL_RS08700 or CLCOL_RS06000.
- CTP + H+ + 1,2-ditetradec-7-enoyl-sn-glycerol 3-phosphate => CDP-1,2-ditetradec-7-enoylglycerol + Diphosphate in the cytosol. CDP-diacylglycerol synthetase (n-C14:1) (EC 2.7.7.41), encoded by CLCOL_RS02585.
- CDP-1,2-ditetradec-7-enoylglycerol + Glycerol 3-phosphate => CMP + H+ + Phosphatidylglycerophosphate (ditetradec-7-enoyl, n-C14:1) in the cytosol. Phosphatidylglycerol synthase (n-C14:1) (EC 2.7.8.5), encoded by CLCOL_RS02490.
- CDP-1,2-ditetradec-7-enoylglycerol + L-serine => CMP + H+ + phosphatidylserine (ditetradec-7-enoyl, n-C14:1) in the cytosol. Phosphatidylserine syntase (n-C14:1) (EC 2.7.8.8), encoded by CLCOL_RS06045.
- H+ + phosphatidylserine (ditetradec-7-enoyl, n-C14:1) => CO2 + phosphatidylethanolamine (ditetradec-7-enoyl, n-C14:1) in the cytosol. Phosphatidylserine decarboxylase (n-C14:1) (EC 4.1.1.65), encoded by CLCOL_RS11860.
- Glycerol 3-phosphate + Palmitoyl-ACP (n-C16:0ACP) => 1-hexadecanoyl-sn-glycerol 3-phosphate + acyl carrier protein in the cytosol. glycerol-3-phosphate acyltransferase (C16:0) (EC 2.3.1.15), encoded by CLCOL_RS02715 and unknown gene.
- 1-hexadecanoyl-sn-glycerol 3-phosphate + Palmitoyl-CoA (n-C16:0CoA) => CoA + 1,2-dihexadecanoyl-sn-glycerol 3-phosphate in the cytosol. palmitoyl-1-acylglycerol-3-phosphate O-acyltransferase (EC 2.3.1.51), encoded by CLCOL_RS06000 or CLCOL_RS08700.
- CTP + H+ + 1,2-dihexadecanoyl-sn-glycerol 3-phosphate => CDP-1,2-dihexadecanoylglycerol + Diphosphate in the cytosol. CDP-diacylglycerol synthetase (n-C16:0) (EC 2.7.7.41), encoded by CLCOL_RS02585.
- CDP-1,2-dihexadecanoylglycerol + Glycerol 3-phosphate => CMP + H+ + Phosphatidylglycerophosphate (dihexadecanoyl, n-C16:0) in the cytosol. Phosphatidylglycerol synthase (n-C16:0) (EC 2.7.8.5), encoded by CLCOL_RS02490.
- CDP-1,2-dihexadecanoylglycerol + L-serine => CMP + H+ + phosphatidylserine (dihexadecanoyl, n-C16:0) in the cytosol. Phosphatidylserine syntase (n-C16:0) (EC 2.7.8.8), encoded by CLCOL_RS06045.
- H+ + phosphatidylserine (dihexadecanoyl, n-C16:0) => CO2 + phosphatidylethanolamine (dihexadecanoyl, n-C16:0) in the cytosol. Phosphatidylserine decarboxylase (n-C16:0) (EC 4.1.1.65), encoded by CLCOL_RS11860.
- 1-hexadecanoyl-sn-glycerol 3-phosphate + Palmitoyl-ACP (n-C16:0ACP) => acyl carrier protein + 1,2-dihexadecanoyl-sn-glycerol 3-phosphate in the cytosol. 1-hexadecanoyl-sn-glycerol 3-phosphate O-acyltransferase (n-C16:0) (EC 2.3.1.51), encoded by CLCOL_RS06000 or CLCOL_RS08700.
- Glycerol 3-phosphate + cis-hexadec-9-enoyl-[acyl-carrier protein] (n-C16:1) => 1-hexadec-9-enoyl-sn-glycerol 3-phosphate + acyl carrier protein in the cytosol. glycerol-3-phosphate acyltransferase (C16:1) (EC 2.3.1.15), encoded by unknown gene and CLCOL_RS02715.
- 1-hexadec-9-enoyl-sn-glycerol 3-phosphate + cis-hexadec-9-enoyl-[acyl-carrier protein] (n-C16:1) => acyl carrier protein + 1,2-dihexadec-9-enoyl-sn-glycerol 3-phosphate in the cytosol. 1-hexadec-7-enoyl-sn-glycerol 3-phosphate O-acyltransferase (n-C16:1) (EC 2.3.1.51), encoded by CLCOL_RS06000 or CLCOL_RS08700.
- CTP + H+ + 1,2-dihexadec-9-enoyl-sn-glycerol 3-phosphate => CDP-1,2-dihexadec-9-enoylglycerol + Diphosphate in the cytosol. CDP-diacylglycerol synthetase (n-C16:1) (EC 2.7.7.41), encoded by CLCOL_RS02585.
- CDP-1,2-dihexadec-9-enoylglycerol + Glycerol 3-phosphate => CMP + H+ + Phosphatidylglycerophosphate (dihexadec-9-enoyl, n-C16:1) in the cytosol. Phosphatidylglycerol synthase (n-C16:1) (EC 2.7.8.5), encoded by CLCOL_RS02490.
- CDP-1,2-dihexadec-9-enoylglycerol + L-serine => CMP + H+ + phosphatidylserine (dihexadec-9-enoyl, n-C16:1) in the cytosol. Phosphatidylserine syntase (n-C16:1) (EC 2.7.8.8), encoded by CLCOL_RS06045.
- H+ + phosphatidylserine (dihexadec-9-enoyl, n-C16:1) => CO2 + phosphatidylethanolamine (dihexadec-9enoyl, n-C16:1) in the cytosol. Phosphatidylserine decarboxylase (n-C16:1) (EC 4.1.1.65), encoded by CLCOL_RS11860.
- Glycerol 3-phosphate + Octadecanoyl-ACP (n-C18:0ACP) => 1-octadecanoyl-sn-glycerol 3-phosphate + acyl carrier protein in the cytosol. glycerol-3-phosphate acyltransferase (C18:0) (EC 2.3.1.15), encoded by CLCOL_RS02715 and unknown gene.
- 1-octadecanoyl-sn-glycerol 3-phosphate + Octadecanoyl-ACP (n-C18:0ACP) => acyl carrier protein + 1,2-dioctadecanoyl-sn-glycerol 3-phosphate in the cytosol. 1-octadecanoyl-sn-glycerol 3-phosphate O-acyltransferase (n-C18:0) (EC 2.3.1.51), encoded by CLCOL_RS06000 or CLCOL_RS08700.
- Glycerol 3-phosphate + cis-octadec-11-enoyl-[acyl-carrier protein] (n-C18:1) => 1-octadec-11-enoyl-sn-glycerol 3-phosphate + acyl carrier protein in the cytosol. glycerol-3-phosphate acyltransferase (C18:1) (EC 2.3.1.15), encoded by unknown gene and CLCOL_RS02715.
- 1-octadec-11-enoyl-sn-glycerol 3-phosphate + cis-octadec-11-enoyl-[acyl-carrier protein] (n-C18:1) => acyl carrier protein + 1,2-dioctadec-11-enoyl-sn-glycerol 3-phosphate in the cytosol. 1-octadec-7-enoyl-sn-glycerol 3-phosphate O-acyltransferase (n-C18:1) (EC 2.3.1.51), encoded by CLCOL_RS08700 or CLCOL_RS06000.
- CTP + H+ + 1,2-dioctadec-11-enoyl-sn-glycerol 3-phosphate => CDP-1,2-dioctadec-11-enoylglycerol + Diphosphate in the cytosol. CDP-diacylglycerol synthetase (n-C18:1) (EC 2.7.7.41), encoded by CLCOL_RS02585.
- CDP-1,2-dioctadec-11-enoylglycerol + Glycerol 3-phosphate => CMP + H+ + Phosphatidylglycerophosphate (dioctadec-11-enoyl, n-C18:1) in the cytosol. Phosphatidylglycerol synthase (n-C18:1) (EC 2.7.8.5), encoded by CLCOL_RS02490.
- CDP-1,2-dioctadec-11-enoylglycerol + L-serine => CMP + H+ + phosphatidylserine (dioctadec-11-enoyl, n-C18:1) in the cytosol. Phosphatidylserine syntase (n-C18:1) (EC 2.7.8.8), encoded by CLCOL_RS06045.
- H+ + phosphatidylserine (dioctadec-11-enoyl, n-C18:1) => CO2 + phosphatidylethanolamine (dioctadec-11-enoyl, n-C18:1) in the cytosol. Phosphatidylserine decarboxylase (n-C18:1) (EC 4.1.1.65), encoded by CLCOL_RS11860.
- fa4coa,Anteiso-C15:0 CoA Anteisopentadecanoyl-CoA + Glycerol 3-phosphate + H+ => 1-anteisopentadecanoyl-sn-glycerol 3-phosphate (12-methyl-tetradecanoyl, anteiso-C15) + CoA in the cytosol. anteisopentadecanoyl-glycerol-3-phosphate O-acyltransferase (EC 2.3.1.15), encoded by CLCOL_RS02715 and unknown gene.
- 1-anteisopentadecanoyl-sn-glycerol 3-phosphate (12-methyl-tetradecanoyl, anteiso-C15) + fa4coa,Anteiso-C15:0 CoA Anteisopentadecanoyl-CoA => CoA + H+ + 1,2-dianteisopentadecanoyl-sn-glycerol 3-phosphate (12-methyl-tetradecanoyl, anteiso-C15) in the cytosol. anteisopentadecanoyl-1-acylglycerol-3-phosphate O-acyltransferase (EC 2.3.1.51), encoded by CLCOL_RS06000 or CLCOL_RS08700.
- CTP + H+ + 1,2-dianteisopentadecanoyl-sn-glycerol 3-phosphate (12-methyl-tetradecanoyl, anteiso-C15) => CDP-1,2-dianteisopentadecanoylglycerol (12-methyl-tetradecanoyl, anteiso-C15) + Diphosphate in the cytosol. anteisopentadecanoyl-phosphatidate cytidylyltransferase (EC 2.7.7.41), encoded by CLCOL_RS02585.
- CDP-1,2-dianteisopentadecanoylglycerol (12-methyl-tetradecanoyl, anteiso-C15) + Glycerol 3-phosphate => CMP + H+ + Phosphatidylglycerophosphate (12-methyl-tetradecanoyl, anteiso-C15) in the cytosol. anteisopentadecanoyl-CDPdiacylglycerolsn-glycerol-3-phosphate 3-phosphatidyltransferase (EC 2.7.8.5), encoded by CLCOL_RS02490.
- CDP-1,2-dianteisopentadecanoylglycerol (12-methyl-tetradecanoyl, anteiso-C15) + L-serine => CMP + H+ + Phosphatidylserine (12-methyl-tetradecanoyl, anteiso-C15) in the cytosol. anteisopentadecanoyl-CDPdiacylglycerol-serine O-phosphatidyltransferase (EC 2.7.8.8), encoded by CLCOL_RS06045.
- H+ + Phosphatidylserine (12-methyl-tetradecanoyl, anteiso-C15) => CO2 + Phosphatidylethanolamine (12-methyl-tetradecanoyl, anteiso-C15) in the cytosol. anteisopentadecanoyl-phosphatidylserine decarboxylase (EC 4.1.1.65), encoded by CLCOL_RS11860.
- fa12coa,Anteiso-C17:0 CoA Anteisoheptadecanoyl-CoA + Glycerol 3-phosphate => 1-anteisoheptadecanoyl-sn-glycerol 3-phosphate (14-methyl-hexadecanoyl, anteiso-C17) + CoA in the cytosol. anteisoheptadecanoyl-glycerol-3-phosphate O-acyltransferase (EC 2.3.1.15), encoded by CLCOL_RS02715 and unknown gene.
- 1-anteisoheptadecanoyl-sn-glycerol 3-phosphate (14-methyl-hexadecanoyl, anteiso-C17) + fa12coa,Anteiso-C17:0 CoA Anteisoheptadecanoyl-CoA => CoA + 1,2-dianteisoheptadecanoyl-sn-glycerol 3-phosphate (14-methyl-hexadecanoyl, anteiso-C17) in the cytosol. anteisoheptadecanoyl-1-acylglycerol-3-phosphate O-acyltransferase (EC 2.3.1.51), encoded by CLCOL_RS06000 or CLCOL_RS08700.
- CTP + H+ + 1,2-dianteisoheptadecanoyl-sn-glycerol 3-phosphate (14-methyl-hexadecanoyl, anteiso-C17) => CDP-1,2-dianteisoheptadecanoylglycerol (14-methyl-hexadecanoyl, anteiso-C17) + Diphosphate in the cytosol. anteisoheptadecanoyl-phosphatidate cytidylyltransferase (EC 2.7.7.41), encoded by CLCOL_RS02585.
- CDP-1,2-dianteisoheptadecanoylglycerol (14-methyl-hexadecanoyl, anteiso-C17) + Glycerol 3-phosphate => CMP + H+ + Phosphatidylglycerophosphate (14-methyl-hexadecanoyl, anteiso-C17) in the cytosol. anteisoheptadecanoyl-CDPdiacylglycerolsn-glycerol-3-phosphate 3-phosphatidyltransferase (EC 2.7.8.5), encoded by CLCOL_RS02490.
- H2O + Phosphatidylglycerophosphate (14-methyl-hexadecanoyl, anteiso-C17) => Phosphatidylglycerol (14-methyl-hexadecanoyl, anteiso-C17) + phosphate in the cytosol. anteisoheptadecanoyl-Phosphatidylglycerophosphate phosphohydrolase (EC 3.1.3.27), no gene assigned.
- CDP-1,2-dianteisoheptadecanoylglycerol (14-methyl-hexadecanoyl, anteiso-C17) + L-serine => CMP + H+ + Phosphatidylserine (14-methyl-hexadecanoyl, anteiso-C17) in the cytosol. anteisoheptadecanoyl-CDPdiacylglycerol-serine O-phosphatidyltransferase (EC 2.7.8.8), encoded by CLCOL_RS06045.
- H+ + Phosphatidylserine (14-methyl-hexadecanoyl, anteiso-C17) => CO2 + Phosphatidylethanolamine (14-methyl-hexadecanoyl, anteiso-C17) in the cytosol. anteisoheptadecanoyl-phosphatidylserine decarboxylase (EC 4.1.1.65), encoded by CLCOL_RS11860.
- H2O + 1,2-dianteisoheptadecanoyl-sn-glycerol 3-phosphate (14-methyl-hexadecanoyl, anteiso-C17) => 1,2-Dianteisoheptadecanoyl-sn-glycerol + phosphate in the cytosol. anteisoheptadecanoyl-phosphatidic acid phosphatase (EC 3.1.3.4), no gene assigned.
- 1,2-Dianteisoheptadecanoyl-sn-glycerol + UDPglucose <=> H+ + Monoglucosyl-1,2 dianteisoheptadecanoylglycerol + UDP in the cytosol. anteisoheptadecanoyl-UDP-glucosyltransferase (monoglucosyl), encoded by CLCOL_RS05700.
- Monoglucosyl-1,2 dianteisoheptadecanoylglycerol + UDPglucose <=> Diglucosyl-1,2 dianteisoheptadecanoylglycerol + H+ + UDP in the cytosol. anteisoheptadecanoyl-UDP-glucosyltransferase (diglucosyl), encoded by CLCOL_RS05700.
- 1,2-Dianteisoheptadecanoyl-sn-glycerol + ATP => ADP + H+ + 1,2-dianteisoheptadecanoyl-sn-glycerol 3-phosphate (14-methyl-hexadecanoyl, anteiso-C17) in the cytosol. anteisoheptadecanoyl-Diacylglycerol kinase (EC 2.7.1.107), encoded by CLCOL_RS09090.
- Glycerol 3-phosphate + H+ + fa1coa,Iso-C14:0 CoA Isotetradecanoyl-CoA => 1-isotetradecanoyl-sn-glycerol 3-phosphate (12-methyl-tridecanoyl, iso-C14) + CoA in the cytosol. isotetradecanoyl-glycerol-3-phosphate O-acyltransferase (EC 2.3.1.15), encoded by CLCOL_RS02715 and unknown gene.
- 1-isotetradecanoyl-sn-glycerol 3-phosphate (12-methyl-tridecanoyl, iso-C14) + fa1coa,Iso-C14:0 CoA Isotetradecanoyl-CoA => CoA + H+ + 1,2-diisotetradecanoyl-sn-glycerol 3-phosphate (12-methyl-tridecanoyl, iso-C14) in the cytosol. isotetradecanoyl-1-acylglycerol-3-phosphate O-acyltransferase (EC 2.3.1.51), encoded by CLCOL_RS08700 or CLCOL_RS06000.
- CTP + H+ + 1,2-diisotetradecanoyl-sn-glycerol 3-phosphate (12-methyl-tridecanoyl, iso-C14) => CDP-1,2-diisotetradecanoylglycerol (12-methyl-tridecanoyl, iso-C14) + Diphosphate in the cytosol. isotetradecanoyl-phosphatidate cytidylyltransferase (EC 2.7.7.41), encoded by CLCOL_RS02585.
- CDP-1,2-diisotetradecanoylglycerol (12-methyl-tridecanoyl, iso-C14) + Glycerol 3-phosphate => CMP + H+ + Phosphatidylglycerophosphate (12-methyltridecanoyl, iso-C14) in the cytosol. isotetradecanoyl-CDPdiacylglycerolsn-glycerol-3-phosphate 3-phosphatidyltransferase (EC 2.7.8.5), encoded by CLCOL_RS02490.
- CDP-1,2-diisotetradecanoylglycerol (12-methyl-tridecanoyl, iso-C14) + L-serine => CMP + H+ + Phosphatidylserine (12-methyl-tridecanoyl, iso-C14) in the cytosol. isotetradecanoyl-CDPdiacylglycerol-serine O-phosphatidyltransferase (EC 2.7.8.8), encoded by CLCOL_RS06045.
- H+ + Phosphatidylserine (12-methyl-tridecanoyl, iso-C14) => CO2 + Phosphatidylethanolamine (12-methyl-tridecanoyl, iso-C14) in the cytosol. isotetradecanoyl-phosphatidylserine decarboxylase (EC 4.1.1.65), encoded by CLCOL_RS11860.
- Glycerol 3-phosphate + H+ + fa3coa,Iso-C15:0 CoA Isopentadecanoyl-CoA => 1-isopentadecanoyl-sn-glycerol 3-phosphate (13-methyl-tetradecanoyl, iso-C15) + CoA in the cytosol. isopentadecanoyl-glycerol-3-phosphate O-acyltransferase (EC 2.3.1.15), encoded by CLCOL_RS02715 and unknown gene.
- 1-isopentadecanoyl-sn-glycerol 3-phosphate (13-methyl-tetradecanoyl, iso-C15) + fa3coa,Iso-C15:0 CoA Isopentadecanoyl-CoA => CoA + H+ + 1,2-diisopentadecanoyl-sn-glycerol 3-phosphate (13-methyl-tetradecanoyl, iso-C15) in the cytosol. isopentadecanoyl-1-acylglycerol-3-phosphate O-acyltransferase (EC 2.3.1.51), encoded by CLCOL_RS08700 or CLCOL_RS06000.
- CTP + H+ + 1,2-diisopentadecanoyl-sn-glycerol 3-phosphate (13-methyl-tetradecanoyl, iso-C15) => CDP-1,2-diisopentadecanoylglycerol (13-methyl-tetradecanoyl, iso-C15) + Diphosphate in the cytosol. isopentadecanoyl-phosphatidate cytidylyltransferase (EC 2.7.7.41), encoded by CLCOL_RS02585.
- CDP-1,2-diisopentadecanoylglycerol (13-methyl-tetradecanoyl, iso-C15) + Glycerol 3-phosphate => CMP + H+ + Phosphatidylglycerophosphate (13-methyltetradecanoyl, iso-C15) in the cytosol. isopentadecanoyl-CDPdiacylglycerolsn-glycerol-3-phosphate 3-phosphatidyltransferase (EC 2.7.8.5), encoded by CLCOL_RS02490.
- CDP-1,2-diisopentadecanoylglycerol (13-methyl-tetradecanoyl, iso-C15) + L-serine => CMP + H+ + Phosphatidylserine (13-methyl-tetradecanoyl, iso-C15) in the cytosol. isopentadecanoyl-CDPdiacylglycerol-serine O-phosphatidyltransferase (EC 2.7.8.8), encoded by CLCOL_RS06045.
- H+ + Phosphatidylserine (13-methyl-tetradecanoyl, iso-C15) => CO2 + Phosphatidylethanolamine (13-methyl-tetradecanoyl, iso-C15) in the cytosol. isopentadecanoyl-phosphatidylserine decarboxylase (EC 4.1.1.65), encoded by CLCOL_RS11860.
- Glycerol 3-phosphate + H+ + fa6coa,Iso-C16:0 CoA Isohexadecanoyl-CoA => 1-isohexadecanoyl-sn-glycerol 3-phosphate (14-methyl-pentadecanoyl, iso-C16) + CoA in the cytosol. isohexadecanoyl-glycerol-3-phosphate O-acyltransferase (EC 2.3.1.15), encoded by unknown gene and CLCOL_RS02715.
- 1-isohexadecanoyl-sn-glycerol 3-phosphate (14-methyl-pentadecanoyl, iso-C16) + fa6coa,Iso-C16:0 CoA Isohexadecanoyl-CoA => CoA + H+ + 1,2-diisohexadecanoyl-sn-glycerol 3-phosphate (14-methyl-pentadecanoyl, iso-C16) in the cytosol. isohexadecanoyl-1-acylglycerol-3-phosphate O-acyltransferase (EC 2.3.1.51), encoded by CLCOL_RS06000 or CLCOL_RS08700.
- CTP + H+ + 1,2-diisohexadecanoyl-sn-glycerol 3-phosphate (14-methyl-pentadecanoyl, iso-C16) => CDP-1,2-diisohexadecanoylglycerol (14-methyl-pentadecanoyl, iso-C16) + Diphosphate in the cytosol. isohexadecanoyl-phosphatidate cytidylyltransferase (EC 2.7.7.41), encoded by CLCOL_RS02585.
- CDP-1,2-diisohexadecanoylglycerol (14-methyl-pentadecanoyl, iso-C16) + Glycerol 3-phosphate => CMP + H+ + Phosphatidylglycerophosphate (14-methylpentadecanoyl, iso-C16) in the cytosol. isohexadecanoyl-CDPdiacylglycerolsn-glycerol-3-phosphate 3-phosphatidyltransferase (EC 2.7.8.5), encoded by CLCOL_RS02490.
- CDP-1,2-diisohexadecanoylglycerol (14-methyl-pentadecanoyl, iso-C16) + L-serine => CMP + H+ + Phosphatidylserine (14-methyl-pentadecanoyl, iso-C16) in the cytosol. isohexadecanoyl-CDPdiacylglycerol-serine O-phosphatidyltransferase (EC 2.7.8.8), encoded by CLCOL_RS06045.
- H+ + Phosphatidylserine (14-methyl-pentadecanoyl, iso-C16) => CO2 + Phosphatidylethanolamine (14-methyl-pentadecanoyl, iso-C16) in the cytosol. isohexadecanoyl-phosphatidylserine decarboxylase (EC 4.1.1.65), encoded by CLCOL_RS11860.
- Glycerol 3-phosphate + fa11coa, Iso-C17:0 CoA Isoheptadecanoyl-CoA => 1-isoheptadecanoyl-sn-glycerol 3-phosphate (15-methyl-hexadecanoyl, iso-C17) + CoA in the cytosol. isoheptadecanoyl-glycerol-3-phosphate O-acyltransferase (EC 2.3.1.15), encoded by unknown gene and CLCOL_RS02715.
- 1-isoheptadecanoyl-sn-glycerol 3-phosphate (15-methyl-hexadecanoyl, iso-C17) + fa11coa, Iso-C17:0 CoA Isoheptadecanoyl-CoA => CoA + 1,2-diisoheptadecanoyl-sn-glycerol 3-phosphate (15-methyl-hexadecanoyl, iso-C17) in the cytosol. isoheptadecanoyl-1-acylglycerol-3-phosphate O-acyltransferase (EC 2.3.1.51), encoded by CLCOL_RS08700 or CLCOL_RS06000.
- CTP + H+ + 1,2-diisoheptadecanoyl-sn-glycerol 3-phosphate (15-methyl-hexadecanoyl, iso-C17) => CDP-1,2-diisoheptadecanoylglycerol (15-methyl-hexadecanoyl, iso-C17) + Diphosphate in the cytosol. isoheptadecanoyl-phosphatidate cytidylyltransferase (EC 2.7.7.41), encoded by CLCOL_RS02585.
- CDP-1,2-diisoheptadecanoylglycerol (15-methyl-hexadecanoyl, iso-C17) + Glycerol 3-phosphate => CMP + H+ + Phosphatidylglycerophosphate (15-methyl-hexadecanoyl, iso-C17) in the cytosol. isoheptadecanoyl-CDPdiacylglycerolsn-glycerol-3-phosphate 3-phosphatidyltransferase (EC 2.7.8.5), encoded by CLCOL_RS02490.
- H2O + Phosphatidylglycerophosphate (15-methyl-hexadecanoyl, iso-C17) => Phosphatidylglycerol (15-methyl-hexadecanoyl, iso-C17) + phosphate in the cytosol. isoheptadecanoyl-Phosphatidylglycerophosphate phosphohydrolase (EC 3.1.3.27), no gene assigned.
- CDP-1,2-diisoheptadecanoylglycerol (15-methyl-hexadecanoyl, iso-C17) + L-serine => CMP + H+ + Phosphatidylserine (15-methyl-hexadecanoyl, iso-C17) in the cytosol. isoheptadecanoyl-CDPdiacylglycerol-serine O-phosphatidyltransferase (EC 2.7.8.8), encoded by CLCOL_RS06045.
- H+ + Phosphatidylserine (15-methyl-hexadecanoyl, iso-C17) => CO2 + Phosphatidylethanolamine (15-methyl-hexadecanoyl, iso-C17) in the cytosol. isoheptadecanoyl-phosphatidylserine decarboxylase (EC 4.1.1.65), encoded by CLCOL_RS11860.
- H2O + 1,2-diisoheptadecanoyl-sn-glycerol 3-phosphate (15-methyl-hexadecanoyl, iso-C17) => 1,2-Diisoheptadecanoyl-sn-glycerol + phosphate in the cytosol. isoheptadecanoyl-phosphatidic acid phosphatase (EC 3.1.3.4), no gene assigned.
- 1,2-Diisoheptadecanoyl-sn-glycerol + ATP => ADP + H+ + 1,2-diisoheptadecanoyl-sn-glycerol 3-phosphate (15-methyl-hexadecanoyl, iso-C17) in the cytosol. isoheptadecanoyl-Diacylglycerol kinase (EC 2.7.1.107), encoded by CLCOL_RS09090.
- CTP + Glycerol 3-phosphate + H+ => CDPglycerol + Diphosphate in the cytosol. glycerol-3-phosphate cytidylyltransferase (EC 2.7.7.39), no gene assigned.
- Glycerol 3-phosphate + NAD+ <=> Dihydroxyacetone phosphate + H+ + NADH in the cytosol. Glycerol-3-Phosphate Dehydrogenase (NAD) (EC 1.1.1.94), encoded by CLCOL_RS02885 or CLCOL_RS12085.
- Glycerol 3-phosphate + NADP+ => Dihydroxyacetone phosphate + H+ + NADPH in the cytosol. glycerol-3-phosphate dehydrogenase (NADP) (EC 1.1.1.94), encoded by CLCOL_RS12085 or CLCOL_RS02885.
- CDP-1,2-dioctadecanoylglycerol + L-serine => CMP + H+ + phosphatidylserine (dioctadecanoyl, n-C18:0) in the cytosol. Phosphatidylserine syntase (n-C18:0) (EC 2.7.8.8), encoded by CLCOL_RS06045.
- H+ + phosphatidylserine (dioctadecanoyl, n-C18:0) => CO2 + phosphatidylethanolamine (dioctadecanoyl, n-C18:0) in the cytosol. Phosphatidylserine decarboxylase (n-C18:0) (EC 4.1.1.65), encoded by CLCOL_RS11860.
- 1,2-Dianteisopentadecanoyl-sn-glycerol + UDPglucose <=> H+ + Monoglucosyl-1,2 dianteisopentadecanoylglycerol + UDP in the cytosol. anteisopentadecanoyl-UDP-glucosyltransferase (monoglucosyl), encoded by CLCOL_RS05700.
- Monoglucosyl-1,2 dianteisopentadecanoylglycerol + UDPglucose <=> Diglucosyl-1,2 dianteisopentadecanoylglycerol + H+ + UDP in the cytosol. anteisopentadecanoyl-UDP-glucosyltransferase (diglucosyl), encoded by CLCOL_RS05700.
- Acetyl-CoA + H2O + 2,3,4,5-Tetrahydrodipicolinate <=> N Acetyl L 2 amino 6 oxopimelate + CoA in the cytosol. apolipoprotein N acyl transferase (EC 2.3.1.-), encoded by CLCOL_RS00755.
- 1,2-Diacyl-sn-glycerol (didodecanoyl, n-C12:0) + ATP => ADP + H+ + 1,2-didodecanoyl-sn-glycerol 3-phosphate in the cytosol. diacylglycerol kinase (n-C12:0) (EC 2.7.1.107), encoded by CLCOL_RS09090.
- 1,2-Diacyl-sn-glycerol (ditetradecanoyl, n-C14:0) + ATP => ADP + H+ + 1,2-ditetradecanoyl-sn-glycerol 3-phosphate in the cytosol. diacylglycerol kinase (n-C14:0) (EC 2.7.1.107), encoded by CLCOL_RS09090.
- 1,2-Diacyl-sn-glycerol (ditetradec-7-enoyl, n-C14:1) + ATP => ADP + H+ + 1,2-ditetradec-7-enoyl-sn-glycerol 3-phosphate in the cytosol. diacylglycerol kinase (n-C14:1) (EC 2.7.1.107), encoded by CLCOL_RS09090.
- 1,2-Diacyl-sn-glycerol (dihexadecanoyl, n-C16:0) + ATP => ADP + H+ + 1,2-dihexadecanoyl-sn-glycerol 3-phosphate in the cytosol. diacylglycerol kinase (n-C16:0) (EC 2.7.1.107), encoded by CLCOL_RS09090.
- 1,2-Diacyl-sn-glycerol (dihexadec-9-enoyl, n-C16:1) + ATP => ADP + H+ + 1,2-dihexadec-9-enoyl-sn-glycerol 3-phosphate in the cytosol. diacylglycerol kinase (n-C16:1) (EC 2.7.1.107), encoded by CLCOL_RS09090.
- 1,2-Diacyl-sn-glycerol (dioctadecanoyl, n-C18:0) + ATP => ADP + H+ + 1,2-dioctadecanoyl-sn-glycerol 3-phosphate in the cytosol. diacylglycerol kinase (n-C18:0) (EC 2.7.1.107), encoded by CLCOL_RS09090.
- 1,2-Diacyl-sn-glycerol (dioctadec-11-enoyl, n-C18:1) + ATP => ADP + H+ + 1,2-dioctadec-11-enoyl-sn-glycerol 3-phosphate in the cytosol. diacylglycerol kinase (n-C18:1) (EC 2.7.1.107), encoded by CLCOL_RS09090.
- sn-Glycero-3-phosphocholine + H2O => Choline + Glycerol 3-phosphate + H+ in the cytosol. Glycerophosphodiester Phosphodiesterase (Glycerophosphocholine) (EC 3.1.4.2, 3.1.4.46), encoded by CLCOL_RS09305.
- sn-Glycero-3-phosphoethanolamine + H2O => Ethanolamine + Glycerol 3-phosphate + H+ in the cytosol. Glycerophosphodiester phosphodiesterase (Glycerophosphoethanolamine) (EC 3.1.4.46), encoded by CLCOL_RS09305.
- Glycerophosphoglycerol + H2O => Glycerol 3-phosphate + Glycerol + H+ in the cytosol. Glycerophosphodiester phosphodiesterase (Glycerophosphoglycerol) (EC 3.1.4.46), encoded by CLCOL_RS09305.
- 1,2-Dianteisopentadecanoyl-sn-glycerol + ATP => ADP + H+ + 1,2-dianteisopentadecanoyl-sn-glycerol 3-phosphate (12-methyl-tetradecanoyl, anteiso-C15) in the cytosol. anteisopentadecanoyl-Diacylglycerol kinase (EC 2.7.1.107), encoded by CLCOL_RS09090.
- 1,2-Diisohexadecanoyl-sn-glycerol + ATP => ADP + H+ + 1,2-diisohexadecanoyl-sn-glycerol 3-phosphate (14-methyl-pentadecanoyl, iso-C16) in the cytosol. isohexadecanoyl-Diacylglycerol kinase (EC 2.7.1.107), encoded by CLCOL_RS09090.
- 1,2-Diisopentadecanoyl-sn-glycerol + ATP => ADP + H+ + 1,2-diisopentadecanoyl-sn-glycerol 3-phosphate (13-methyl-tetradecanoyl, iso-C15) in the cytosol. isopentadecanoyl-Diacylglycerol kinase (EC 2.7.1.107), encoded by CLCOL_RS09090.
- 1,2-Diisotetradecanoyl-sn-glycerol + ATP => ADP + H+ + 1,2-diisotetradecanoyl-sn-glycerol 3-phosphate (12-methyl-tridecanoyl, iso-C14) in the cytosol. isotetradecanoyl-Diacylglycerol kinase (EC 2.7.1.107), encoded by CLCOL_RS09090.

Genes: CLCOL_RS08615, CLCOL_RS08700, CLCOL_RS06000, CLCOL_RS05700, CLCOL_RS00755, CLCOL_RS07345, CLCOL_RS09090, CLCOL_RS02585, CLCOL_RS02715, CLCOL_RS02885, CLCOL_RS12085, CLCOL_RS03620, CLCOL_RS03655, CLCOL_RS09305, CLCOL_RS02490, CLCOL_RS11860, CLCOL_RS06045